BC (cumbof/muODE): L-valine degradation I
Organism: an organism or community that the file does not name
6 reactions and 3 genes.

1. L-Leucine:2-oxoglutarate aminotransferase, EC 2.6.1.42
   2-Oxoglutarate + L-Leucine ⇌ L-Glutamate + 4MOP  (cytosol)
   Genes: CP022412_2_1210

2. L-Valine:2-oxoglutarate aminotransferase, EC 2.6.1.42
   2-Oxoglutarate + L-Valine ⇌ L-Glutamate + 3-Methyl-2-oxobutanoate  (cytosol)
   Genes: CP022412_2_1210

3. L-Isoleucine:2-oxoglutarate aminotransferase, EC 2.6.1.42
   2-Oxoglutarate + L-Isoleucine ⇌ L-Glutamate + 3MOP  (cytosol)
   Genes: CP022412_2_1210

4. (S)-3-methyl-2-oxopentanoate:NAD+ 2-oxidoreductase (CoA-methylbutanoylating), EC 1.2.1.25
   NAD + CoA + 3MOP → CO2 + NADH + 2-Methylbutyryl-CoA  (cytosol)
   Genes: CP022412_2_2004 or CP022412_2_2005

5. 3-methyl-2-oxobutanoate:NAD+ oxidoreductase (CoA-mehtylpropanoylating), EC 1.2.1.25
   NAD + CoA + 3-Methyl-2-oxobutanoate → CO2 + NADH + Isobutyryl-CoA  (cytosol)
   Genes: CP022412_2_2004 or CP022412_2_2005

6. 4-methyl-2-oxopentanoate:NAD+ oxidoreductase (CoA-mehtylpropanoylating), EC 1.2.1.25
   NAD + CoA + 4MOP → CO2 + NADH + Isovaleryl-CoA  (cytosol)
   Genes: CP022412_2_2004 or CP022412_2_2005

Genes: CP022412_2_1210, CP022412_2_2004, CP022412_2_2005